# Triacylglycerol Degradation TG(18:1(9Z)/20:0/18:1(9Z)) (SMP0012842, PW013705)

Organism: Arabidopsis thaliana
Category: Metabolic

## Description
In higher plants, the primary seed storage reserve is triacylglycerol rather than carbohydrates. Thus, triacylglycerol degradation is an important pathway from which plants obtain energy for growth. First, triacylglycerol lipase, an enzyme localized to the oil body (storage vacuole) membrane, catalyzes the conversion of a triglyceride into a 1,2-diglyceride. Second, the predicted enzyme diglyceride lipase (coloured orange in the image) is theorized to catalyze the conversion of a 1,2-diglyceride iinto a 2-acylglycerol. Third, a 2-acylglycerol is spontaneously converted into a 1-monoglyceride. Fourth, acylhydrolase catalyzes the conversion of a 1-monoglyceride into glycerol. Fifth, glycerol kinase catalyzes the conversion of glycerol into glycerol 3-phosphate. Sixth, glycerol-3-phosphate dehydrogenase (coloured dark green in the image), localized to the mitochondrial inner membrane, catalyzes the conversion of glycerol 3-phosphate into glycerone phosphate.

## Reactions and transport
1. Water + TG(18:1(9Z)/20:0/18:1(9Z)) => DG(18:1(9Z)/20:0/0:0) + Oleic acid + Hydrogen Ion; catalysed by triacylglycerol lipase (SDP1); EC 3.1.1.3
2. Water + DG(18:1(9Z)/20:0/0:0) => MG(0:0/20:0/0:0) + Oleic acid + Hydrogen Ion; catalysed by diglyceride lipase (?); EC 3.1.1.34/3.1.1.79
3. MG(0:0/20:0/0:0) => MG(20:0/0:0/0:0); spontaneous
4. Water + MG(20:0/0:0/0:0) => Glycerol + Arachidic acid + Hydrogen Ion; catalysed by acylhydrolase (DSEL); EC 3.1.1.23
5. Glycerol + Adenosine triphosphate <=> Adenosine diphosphate + Hydrogen Ion + Glycerol 3-phosphate; catalysed by glycerol kinase (NHO1); EC 2.7.1.30
6. Transport: Glycerol 3-phosphate [Cytosol] => Glycerol 3-phosphate [Mitochondrial Inner Membrane]; transporter: glycerol 3-phosphate transporter (?)
7. Glycerol 3-phosphate + an electron-transfer quinone => Glycerone phosphate + electron-transfer quinol; catalysed by glycerol-3-phosphate dehydrogenase (SDP6); EC 1.1.5.3

## Linked pathways
diacylglycerol and triacylglycerol biosynthesis via TG(18:1(9Z)/20:0/18:1(9Z))

## Proteins
glycerol kinase (NHO1, Q9M8L4); acylhydrolase (DSEL, O49523); glycerol 3-phosphate transporter (?, Z0Z000); glycerol-3-phosphate dehydrogenase (SDP6, Q9SS48); diglyceride lipase (?, Z0Z000); triacylglycerol lipase (SDP1, Q9LZA6)

## Metabolites
Adenosine diphosphate; Adenosine triphosphate; Arachidic acid; DG(18:1(9Z)/20:0/0:0); Glycerol; Glycerol 3-phosphate; Glycerone phosphate; Hydrogen Ion; MG(0:0/20:0/0:0); MG(20:0/0:0/0:0); Oleic acid; TG(18:1(9Z)/20:0/18:1(9Z)); Water; an electron-transfer quinone; electron-transfer quinol

## References
PMID 22303259, PMID 21477884, PMID 14756771, PMID 12586344